One subsystem of SRR9222249.asm1 (Gibbons-Lab/2021_microbiome_course_data), a genome-scale metabolic model of an organism or community that the file does not name: 3 reactions and 3 genes.
The model file names no subsystems; reactions are grouped by the subsystem or pathway that their identifiers have in BiGG, VMH, KEGG or MetaCyc, so a group may be only a fragment of its pathway.

1. Branched-chain-amino-acid transaminase
   (S)-3-Methyl-2-oxopentanoate + L-Glutamate <=> 2-Oxoglutarate + L-Isoleucine  (cytosol)
   Genes: k141_21_66

2. D-alanine transaminase, EC 2.6.1.21
   2-Oxoglutarate + D-Alanine <=> D-Glutamate + Pyruvate  (cytosol)
   Genes: k141_96_64

3. VOR2bE
   3-Methyl-2-oxobutanoate + Coenzyme A + Oxidized ferredoxin => CO2 + Reduced ferredoxin + H+ + Isobutyryl-CoA  (cytosol)
   Genes: k141_71_35

Subsystem: Stickland Reaction